Model Exported from COBRA Toolbox (emilpaulitz/PCM): Lightreactions (part 1 of 2)
Organism: an organism or community that the file does not name
139 reactions and 85 genes.

1. ATPase (ATPase_h_EXP_1), EC 3.6.3.14
   Adenosine 5-diphosphate [chloroplast] + Orthophosphate [chloroplast] + 4 H+, proton [thylakoidLumen] -> H2O, water [chloroplast] + Adenosine 5-triphosphate [chloroplast] + 3 H+, proton [chloroplast]
   Genes: ATKyr_1_CG10150 and ATKyr_1_CG10160 and ATKyr_1_CG10250 and ATKyr_1_CG10380 and AtCg00130 and AtCg00150

2. ATPase (reversible) (ATPase_h_REV_EXP_1), EC 3.6.3.14
   H2O, water [chloroplast] + Adenosine 5-triphosphate [chloroplast] + 3 H+, proton [chloroplast] -> Adenosine 5-diphosphate [chloroplast] + Orthophosphate [chloroplast] + 4 H+, proton [thylakoidLumen]
   Genes: ATKyr_1_CG10150 and ATKyr_1_CG10160 and ATKyr_1_CG10250 and ATKyr_1_CG10380 and AtCg00130 and AtCg00150

3. ATPase (ATPase_h_EXP_2), EC 3.6.3.14
   Adenosine 5-diphosphate [chloroplast] + Orthophosphate [chloroplast] + 4 H+, proton [thylakoidLumen] -> H2O, water [chloroplast] + Adenosine 5-triphosphate [chloroplast] + 3 H+, proton [chloroplast]
   Genes: ATKyr_1_CG10150 and ATKyr_1_CG10160 and ATKyr_1_CG10250 and ATKyr_1_CG10500 and AtCg00130 and AtCg00150

4. ATPase (reversible) (ATPase_h_REV_EXP_2), EC 3.6.3.14
   H2O, water [chloroplast] + Adenosine 5-triphosphate [chloroplast] + 3 H+, proton [chloroplast] -> Adenosine 5-diphosphate [chloroplast] + Orthophosphate [chloroplast] + 4 H+, proton [thylakoidLumen]
   Genes: ATKyr_1_CG10150 and ATKyr_1_CG10160 and ATKyr_1_CG10250 and ATKyr_1_CG10500 and AtCg00130 and AtCg00150

5. ATPase (ATPase_h_EXP_3), EC 3.6.3.14
   Adenosine 5-diphosphate [chloroplast] + Orthophosphate [chloroplast] + 4 H+, proton [thylakoidLumen] -> H2O, water [chloroplast] + Adenosine 5-triphosphate [chloroplast] + 3 H+, proton [chloroplast]
   Genes: ATKyr_1_CG10150 and ATKyr_1_CG10160 and ATKyr_1_CG10370 and ATKyr_1_CG10380 and AtCg00130 and AtCg00150

6. ATPase (reversible) (ATPase_h_REV_EXP_3), EC 3.6.3.14
   H2O, water [chloroplast] + Adenosine 5-triphosphate [chloroplast] + 3 H+, proton [chloroplast] -> Adenosine 5-diphosphate [chloroplast] + Orthophosphate [chloroplast] + 4 H+, proton [thylakoidLumen]
   Genes: ATKyr_1_CG10150 and ATKyr_1_CG10160 and ATKyr_1_CG10370 and ATKyr_1_CG10380 and AtCg00130 and AtCg00150

7. ATPase (ATPase_h_EXP_4), EC 3.6.3.14
   Adenosine 5-diphosphate [chloroplast] + Orthophosphate [chloroplast] + 4 H+, proton [thylakoidLumen] -> H2O, water [chloroplast] + Adenosine 5-triphosphate [chloroplast] + 3 H+, proton [chloroplast]
   Genes: ATKyr_1_CG10150 and ATKyr_1_CG10160 and ATKyr_1_CG10250 and ATKyr_1_CG10590 and AtCg00130 and AtCg00150

8. ATPase (reversible) (ATPase_h_REV_EXP_4), EC 3.6.3.14
   H2O, water [chloroplast] + Adenosine 5-triphosphate [chloroplast] + 3 H+, proton [chloroplast] -> Adenosine 5-diphosphate [chloroplast] + Orthophosphate [chloroplast] + 4 H+, proton [thylakoidLumen]
   Genes: ATKyr_1_CG10150 and ATKyr_1_CG10160 and ATKyr_1_CG10250 and ATKyr_1_CG10590 and AtCg00130 and AtCg00150

9. ATPase (ATPase_h_EXP_5), EC 3.6.3.14
   Adenosine 5-diphosphate [chloroplast] + Orthophosphate [chloroplast] + 4 H+, proton [thylakoidLumen] -> H2O, water [chloroplast] + Adenosine 5-triphosphate [chloroplast] + 3 H+, proton [chloroplast]
   Genes: ATKyr_1_CG10150 and ATKyr_1_CG10160 and ATKyr_1_CG10370 and ATKyr_1_CG10500 and AtCg00130 and AtCg00150

10. ATPase (reversible) (ATPase_h_REV_EXP_5), EC 3.6.3.14
   H2O, water [chloroplast] + Adenosine 5-triphosphate [chloroplast] + 3 H+, proton [chloroplast] -> Adenosine 5-diphosphate [chloroplast] + Orthophosphate [chloroplast] + 4 H+, proton [thylakoidLumen]
   Genes: ATKyr_1_CG10150 and ATKyr_1_CG10160 and ATKyr_1_CG10370 and ATKyr_1_CG10500 and AtCg00130 and AtCg00150

11. ATPase (ATPase_h_EXP_6), EC 3.6.3.14
   Adenosine 5-diphosphate [chloroplast] + Orthophosphate [chloroplast] + 4 H+, proton [thylakoidLumen] -> H2O, water [chloroplast] + Adenosine 5-triphosphate [chloroplast] + 3 H+, proton [chloroplast]
   Genes: ATKyr_1_CG10150 and ATKyr_1_CG10160 and ATKyr_1_CG10380 and ATKyr_1_CG10490 and AtCg00130 and AtCg00150

12. ATPase (reversible) (ATPase_h_REV_EXP_6), EC 3.6.3.14
   H2O, water [chloroplast] + Adenosine 5-triphosphate [chloroplast] + 3 H+, proton [chloroplast] -> Adenosine 5-diphosphate [chloroplast] + Orthophosphate [chloroplast] + 4 H+, proton [thylakoidLumen]
   Genes: ATKyr_1_CG10150 and ATKyr_1_CG10160 and ATKyr_1_CG10380 and ATKyr_1_CG10490 and AtCg00130 and AtCg00150

13. ATPase (ATPase_h_EXP_7), EC 3.6.3.14
   Adenosine 5-diphosphate [chloroplast] + Orthophosphate [chloroplast] + 4 H+, proton [thylakoidLumen] -> H2O, water [chloroplast] + Adenosine 5-triphosphate [chloroplast] + 3 H+, proton [chloroplast]
   Genes: ATKyr_1_CG10150 and ATKyr_1_CG10160 and ATKyr_1_CG10370 and ATKyr_1_CG10590 and AtCg00130 and AtCg00150

14. ATPase (reversible) (ATPase_h_REV_EXP_7), EC 3.6.3.14
   H2O, water [chloroplast] + Adenosine 5-triphosphate [chloroplast] + 3 H+, proton [chloroplast] -> Adenosine 5-diphosphate [chloroplast] + Orthophosphate [chloroplast] + 4 H+, proton [thylakoidLumen]
   Genes: ATKyr_1_CG10150 and ATKyr_1_CG10160 and ATKyr_1_CG10370 and ATKyr_1_CG10590 and AtCg00130 and AtCg00150

15. ATPase (ATPase_h_EXP_8), EC 3.6.3.14
   Adenosine 5-diphosphate [chloroplast] + Orthophosphate [chloroplast] + 4 H+, proton [thylakoidLumen] -> H2O, water [chloroplast] + Adenosine 5-triphosphate [chloroplast] + 3 H+, proton [chloroplast]
   Genes: ATKyr_1_CG10150 and ATKyr_1_CG10160 and ATKyr_1_CG10490 and ATKyr_1_CG10500 and AtCg00130 and AtCg00150

16. ATPase (reversible) (ATPase_h_REV_EXP_8), EC 3.6.3.14
   H2O, water [chloroplast] + Adenosine 5-triphosphate [chloroplast] + 3 H+, proton [chloroplast] -> Adenosine 5-diphosphate [chloroplast] + Orthophosphate [chloroplast] + 4 H+, proton [thylakoidLumen]
   Genes: ATKyr_1_CG10150 and ATKyr_1_CG10160 and ATKyr_1_CG10490 and ATKyr_1_CG10500 and AtCg00130 and AtCg00150

17. ATPase (ATPase_h_EXP_9), EC 3.6.3.14
   Adenosine 5-diphosphate [chloroplast] + Orthophosphate [chloroplast] + 4 H+, proton [thylakoidLumen] -> H2O, water [chloroplast] + Adenosine 5-triphosphate [chloroplast] + 3 H+, proton [chloroplast]
   Genes: ATKyr_1_CG10150 and ATKyr_1_CG10160 and ATKyr_1_CG10490 and ATKyr_1_CG10590 and AtCg00130 and AtCg00150

18. ATPase (reversible) (ATPase_h_REV_EXP_9), EC 3.6.3.14
   H2O, water [chloroplast] + Adenosine 5-triphosphate [chloroplast] + 3 H+, proton [chloroplast] -> Adenosine 5-diphosphate [chloroplast] + Orthophosphate [chloroplast] + 4 H+, proton [thylakoidLumen]
   Genes: ATKyr_1_CG10150 and ATKyr_1_CG10160 and ATKyr_1_CG10490 and ATKyr_1_CG10590 and AtCg00130 and AtCg00150

19. photosystem II (PSII_h_EXP_1), EC 1.10.3.9
   2 H2O, water [chloroplast] + 4 H+, proton [chloroplast] + 4 Photon [chloroplast] + 2 Plastoquinone-9 [chloroplast] -> O2, oxygen [chloroplast] + 4 H+, proton [thylakoidLumen] + 2 Plastoquinol-9 [chloroplast]
   Genes: ATKyr_1_CG10140 and ATKyr_1_CG10300 and ATKyr_1_CG10550 and ATKyr_1_1G15540 and ATKyr_1_1G42720 and ATKyr_1_1G60440 and ATKyr_1_1G71230 and ATKyr_1_2G15450 and ATKyr_1_2G31120 and ATKyr_1_3G30320 and ATKyr_1_3G46090 and ATKyr_1_4G14320 and AtCg00070 and AtCg00080 and AtCg00220 and AtCg00270 and AtCg00300 and AtCg00550 and AtCg00560 and AtCg00570 and AtCg00580 and AtCg00690 and AtCg00700 and AtCg00710

20. Plastoquinol:oxidized-plastocyanin oxidoreductase (R08409), EC 7.1.1.6
   2 H+, proton [chloroplast] + 2 Oxidized plastocyanin [chloroplast] + Plastoquinol-9 [chloroplast] -> 4 H+, proton [thylakoidLumen] + 2 Reduced plastocyanin [chloroplast] + Plastoquinone-9 [chloroplast]
   Genes: ATKyr_1_4G13760

21. photosystem I (PSI_h_EXP_1), EC 1.97.1.12
   Oxidized ferredoxin + Photon + Reduced plastocyanin -> Reduced ferredoxin + Oxidized plastocyanin  (chloroplast)
   Genes: ATKyr_1_CG10320 and ATKyr_1_CG10440 and ATKyr_1_1G17200 and ATKyr_1_1G37080 and ATKyr_1_1G37990 and ATKyr_1_1G51000 and ATKyr_1_2G47170 and ATKyr_1_3G25330 and ATKyr_1_4G13240 and ATKyr_1_4G19940 and ATKyr_1_4G36100 and ATKyr_1_5G62610 and AtCg00510 and AtCg00630 and AtCg01060

22. ferredoxin---quinone oxidoreductase (H+-translocating); NDH-1L complex; 7.1.1.10 (NDH_h_EXP_1), EC 7.1.1.-
   6 H+, proton [chloroplast] + 2 Reduced ferredoxin [chloroplast] + Plastoquinone-9 [chloroplast] -> 4 H+, proton [thylakoidLumen] + 2 Oxidized ferredoxin [chloroplast] + Plastoquinol-9 [chloroplast]
   Genes: ATKyr_1_CG10010

23. photosystem I (PSI_h_EXP_10), EC 1.97.1.12
   Oxidized ferredoxin + Photon + Reduced plastocyanin -> Reduced ferredoxin + Oxidized plastocyanin  (chloroplast)
   Genes: ATKyr_1_CG10320 and ATKyr_1_CG10440 and ATKyr_1_1G17200 and ATKyr_1_1G37080 and ATKyr_1_1G37990 and ATKyr_1_1G47750 and ATKyr_1_1G51000 and ATKyr_1_2G47170 and ATKyr_1_4G13240 and ATKyr_1_4G19940 and ATKyr_1_4G36100 and ATKyr_1_5G62610 and AtCg00510 and AtCg00630 and AtCg01060

24. ferredoxin---quinone oxidoreductase (H+-translocating); NDH-1L complex; 7.1.1.10 (NDH_h_EXP_10), EC 7.1.1.-
   6 H+, proton [chloroplast] + 2 Reduced ferredoxin [chloroplast] + Plastoquinone-9 [chloroplast] -> 4 H+, proton [thylakoidLumen] + 2 Oxidized ferredoxin [chloroplast] + Plastoquinol-9 [chloroplast]
   Genes: ATKyr_1_1G24790

25. photosystem I (PSI_h_EXP_11), EC 1.97.1.12
   Oxidized ferredoxin + Photon + Reduced plastocyanin -> Reduced ferredoxin + Oxidized plastocyanin  (chloroplast)
   Genes: ATKyr_1_CG10330 and ATKyr_1_CG10420 and ATKyr_1_1G17200 and ATKyr_1_1G37080 and ATKyr_1_1G37990 and ATKyr_1_1G47750 and ATKyr_1_1G51000 and ATKyr_1_2G47170 and ATKyr_1_4G13240 and ATKyr_1_4G19940 and ATKyr_1_4G36100 and ATKyr_1_5G62610 and AtCg00510 and AtCg00630 and AtCg01060

26. ferredoxin---quinone oxidoreductase (H+-translocating); NDH-1L complex; 7.1.1.10 (NDH_h_EXP_11), EC 7.1.1.-
   6 H+, proton [chloroplast] + 2 Reduced ferredoxin [chloroplast] + Plastoquinone-9 [chloroplast] -> 4 H+, proton [thylakoidLumen] + 2 Oxidized ferredoxin [chloroplast] + Plastoquinol-9 [chloroplast]
   Genes: ATKyr_1_1G27440

27. photosystem I (PSI_h_EXP_12), EC 1.97.1.12
   Oxidized ferredoxin + Photon + Reduced plastocyanin -> Reduced ferredoxin + Oxidized plastocyanin  (chloroplast)
   Genes: ATKyr_1_CG10320 and ATKyr_1_CG10330 and ATKyr_1_1G17200 and ATKyr_1_1G37080 and ATKyr_1_1G37990 and ATKyr_1_1G47750 and ATKyr_1_1G51000 and ATKyr_1_2G47170 and ATKyr_1_4G13240 and ATKyr_1_4G19940 and ATKyr_1_4G36100 and ATKyr_1_5G62610 and AtCg00510 and AtCg00630 and AtCg01060

28. ferredoxin---quinone oxidoreductase (H+-translocating); NDH-1L complex; 7.1.1.10 (NDH_h_EXP_12), EC 7.1.1.-
   6 H+, proton [chloroplast] + 2 Reduced ferredoxin [chloroplast] + Plastoquinone-9 [chloroplast] -> 4 H+, proton [thylakoidLumen] + 2 Oxidized ferredoxin [chloroplast] + Plastoquinol-9 [chloroplast]
   Genes: ATKyr_1_1G63330

29. photosystem I (PSI_h_EXP_13), EC 1.97.1.12
   Oxidized ferredoxin + Photon + Reduced plastocyanin -> Reduced ferredoxin + Oxidized plastocyanin  (chloroplast)
   Genes: ATKyr_1_CG10210 and ATKyr_1_CG10440 and ATKyr_1_1G17200 and ATKyr_1_1G37080 and ATKyr_1_1G37990 and ATKyr_1_1G47750 and ATKyr_1_1G51000 and ATKyr_1_2G47170 and ATKyr_1_4G13240 and ATKyr_1_4G19940 and ATKyr_1_4G36100 and ATKyr_1_5G62610 and AtCg00510 and AtCg00630 and AtCg01060

30. ferredoxin---quinone oxidoreductase (H+-translocating); NDH-1L complex; 7.1.1.10 (NDH_h_EXP_13), EC 7.1.1.-
   6 H+, proton [chloroplast] + 2 Reduced ferredoxin [chloroplast] + Plastoquinone-9 [chloroplast] -> 4 H+, proton [thylakoidLumen] + 2 Oxidized ferredoxin [chloroplast] + Plastoquinol-9 [chloroplast]
   Genes: ATKyr_1_1G67200

31. photosystem I (PSI_h_EXP_14), EC 1.97.1.12
   Oxidized ferredoxin + Photon + Reduced plastocyanin -> Reduced ferredoxin + Oxidized plastocyanin  (chloroplast)
   Genes: ATKyr_1_CG10220 and ATKyr_1_CG10420 and ATKyr_1_1G17200 and ATKyr_1_1G37080 and ATKyr_1_1G37990 and ATKyr_1_1G47750 and ATKyr_1_1G51000 and ATKyr_1_2G47170 and ATKyr_1_4G13240 and ATKyr_1_4G19940 and ATKyr_1_4G36100 and ATKyr_1_5G62610 and AtCg00510 and AtCg00630 and AtCg01060

32. ferredoxin---quinone oxidoreductase (H+-translocating); NDH-1L complex; 7.1.1.10 (NDH_h_EXP_14), EC 7.1.1.-
   6 H+, proton [chloroplast] + 2 Reduced ferredoxin [chloroplast] + Plastoquinone-9 [chloroplast] -> 4 H+, proton [thylakoidLumen] + 2 Oxidized ferredoxin [chloroplast] + Plastoquinol-9 [chloroplast]
   Genes: ATKyr_1_2G39850

33. photosystem I (PSI_h_EXP_15), EC 1.97.1.12
   Oxidized ferredoxin + Photon + Reduced plastocyanin -> Reduced ferredoxin + Oxidized plastocyanin  (chloroplast)
   Genes: ATKyr_1_CG10220 and ATKyr_1_CG10320 and ATKyr_1_1G17200 and ATKyr_1_1G37080 and ATKyr_1_1G37990 and ATKyr_1_1G47750 and ATKyr_1_1G51000 and ATKyr_1_2G47170 and ATKyr_1_4G13240 and ATKyr_1_4G19940 and ATKyr_1_4G36100 and ATKyr_1_5G62610 and AtCg00510 and AtCg00630 and AtCg01060

34. ferredoxin---quinone oxidoreductase (H+-translocating); NDH-1L complex; 7.1.1.10 (NDH_h_EXP_15), EC 7.1.1.-
   6 H+, proton [chloroplast] + 2 Reduced ferredoxin [chloroplast] + Plastoquinone-9 [chloroplast] -> 4 H+, proton [thylakoidLumen] + 2 Oxidized ferredoxin [chloroplast] + Plastoquinol-9 [chloroplast]
   Genes: ATKyr_1_3G10510

35. photosystem I (PSI_h_EXP_16), EC 1.97.1.12
   Oxidized ferredoxin + Photon + Reduced plastocyanin -> Reduced ferredoxin + Oxidized plastocyanin  (chloroplast)
   Genes: ATKyr_1_CG10210 and ATKyr_1_CG10330 and ATKyr_1_1G17200 and ATKyr_1_1G37080 and ATKyr_1_1G37990 and ATKyr_1_1G47750 and ATKyr_1_1G51000 and ATKyr_1_2G47170 and ATKyr_1_4G13240 and ATKyr_1_4G19940 and ATKyr_1_4G36100 and ATKyr_1_5G62610 and AtCg00510 and AtCg00630 and AtCg01060

36. ferredoxin---quinone oxidoreductase (H+-translocating); NDH-1L complex; 7.1.1.10 (NDH_h_EXP_16), EC 7.1.1.-
   6 H+, proton [chloroplast] + 2 Reduced ferredoxin [chloroplast] + Plastoquinone-9 [chloroplast] -> 4 H+, proton [thylakoidLumen] + 2 Oxidized ferredoxin [chloroplast] + Plastoquinol-9 [chloroplast]
   Genes: ATKyr_1_3G25450

37. photosystem I (PSI_h_EXP_17), EC 1.97.1.12
   Oxidized ferredoxin + Photon + Reduced plastocyanin -> Reduced ferredoxin + Oxidized plastocyanin  (chloroplast)
   Genes: ATKyr_1_CG10210 and ATKyr_1_CG10220 and ATKyr_1_1G17200 and ATKyr_1_1G37080 and ATKyr_1_1G37990 and ATKyr_1_1G47750 and ATKyr_1_1G51000 and ATKyr_1_2G47170 and ATKyr_1_4G13240 and ATKyr_1_4G19940 and ATKyr_1_4G36100 and ATKyr_1_5G62610 and AtCg00510 and AtCg00630 and AtCg01060

38. ferredoxin---quinone oxidoreductase (H+-translocating); NDH-1L complex; 7.1.1.10 (NDH_h_EXP_17), EC 7.1.1.-
   6 H+, proton [chloroplast] + 2 Reduced ferredoxin [chloroplast] + Plastoquinone-9 [chloroplast] -> 4 H+, proton [thylakoidLumen] + 2 Oxidized ferredoxin [chloroplast] + Plastoquinol-9 [chloroplast]
   Genes: ATKyr_1_4G45200

39. photosystem I (PSI_h_EXP_18), EC 1.97.1.12
   Oxidized ferredoxin + Photon + Reduced plastocyanin -> Reduced ferredoxin + Oxidized plastocyanin  (chloroplast)
   Genes: ATKyr_1_CG10420 and ATKyr_1_CG10440 and ATKyr_1_1G17200 and ATKyr_1_1G37080 and ATKyr_1_1G37990 and ATKyr_1_1G51000 and ATKyr_1_2G21530 and ATKyr_1_2G47170 and ATKyr_1_3G25330 and ATKyr_1_4G13240 and ATKyr_1_4G19940 and ATKyr_1_5G62610 and AtCg00510 and AtCg00630 and AtCg01060

40. ferredoxin---quinone oxidoreductase (H+-translocating); NDH-1L complex; 7.1.1.10 (NDH_h_EXP_18), EC 7.1.1.-
   6 H+, proton [chloroplast] + 2 Reduced ferredoxin [chloroplast] + Plastoquinone-9 [chloroplast] -> 4 H+, proton [thylakoidLumen] + 2 Oxidized ferredoxin [chloroplast] + Plastoquinol-9 [chloroplast]
   Genes: ATKyr_1_4G46940

41. photosystem I (PSI_h_EXP_19), EC 1.97.1.12
   Oxidized ferredoxin + Photon + Reduced plastocyanin -> Reduced ferredoxin + Oxidized plastocyanin  (chloroplast)
   Genes: ATKyr_1_CG10320 and ATKyr_1_CG10440 and ATKyr_1_1G17200 and ATKyr_1_1G37080 and ATKyr_1_1G37990 and ATKyr_1_1G51000 and ATKyr_1_2G21530 and ATKyr_1_2G47170 and ATKyr_1_3G25330 and ATKyr_1_4G13240 and ATKyr_1_4G19940 and ATKyr_1_5G62610 and AtCg00510 and AtCg00630 and AtCg01060

42. ferredoxin---quinone oxidoreductase (H+-translocating); NDH-1L complex; 7.1.1.10 (NDH_h_EXP_19), EC 7.1.1.-
   6 H+, proton [chloroplast] + 2 Reduced ferredoxin [chloroplast] + Plastoquinone-9 [chloroplast] -> 4 H+, proton [thylakoidLumen] + 2 Oxidized ferredoxin [chloroplast] + Plastoquinol-9 [chloroplast]
   Genes: ATKyr_1_5G20930

43. photosystem I (PSI_h_EXP_2), EC 1.97.1.12
   Oxidized ferredoxin + Photon + Reduced plastocyanin -> Reduced ferredoxin + Oxidized plastocyanin  (chloroplast)
   Genes: ATKyr_1_CG10330 and ATKyr_1_CG10420 and ATKyr_1_1G17200 and ATKyr_1_1G37080 and ATKyr_1_1G37990 and ATKyr_1_1G51000 and ATKyr_1_2G47170 and ATKyr_1_3G25330 and ATKyr_1_4G13240 and ATKyr_1_4G19940 and ATKyr_1_4G36100 and ATKyr_1_5G62610 and AtCg00510 and AtCg00630 and AtCg01060

44. ferredoxin---quinone oxidoreductase (H+-translocating); NDH-1L complex; 7.1.1.10 (NDH_h_EXP_2), EC 7.1.1.-
   6 H+, proton [chloroplast] + 2 Reduced ferredoxin [chloroplast] + Plastoquinone-9 [chloroplast] -> 4 H+, proton [thylakoidLumen] + 2 Oxidized ferredoxin [chloroplast] + Plastoquinol-9 [chloroplast]
   Genes: ATKyr_1_CG10240

45. photosystem I (PSI_h_EXP_20), EC 1.97.1.12
   Oxidized ferredoxin + Photon + Reduced plastocyanin -> Reduced ferredoxin + Oxidized plastocyanin  (chloroplast)
   Genes: ATKyr_1_CG10330 and ATKyr_1_CG10420 and ATKyr_1_1G17200 and ATKyr_1_1G37080 and ATKyr_1_1G37990 and ATKyr_1_1G51000 and ATKyr_1_2G21530 and ATKyr_1_2G47170 and ATKyr_1_3G25330 and ATKyr_1_4G13240 and ATKyr_1_4G19940 and ATKyr_1_5G62610 and AtCg00510 and AtCg00630 and AtCg01060

46. ferredoxin---quinone oxidoreductase (H+-translocating); NDH-1L complex; 7.1.1.10 (NDH_h_EXP_20), EC 7.1.1.-
   6 H+, proton [chloroplast] + 2 Reduced ferredoxin [chloroplast] + Plastoquinone-9 [chloroplast] -> 4 H+, proton [thylakoidLumen] + 2 Oxidized ferredoxin [chloroplast] + Plastoquinol-9 [chloroplast]
   Genes: ATKyr_1_5G42970

47. photosystem I (PSI_h_EXP_21), EC 1.97.1.12
   Oxidized ferredoxin + Photon + Reduced plastocyanin -> Reduced ferredoxin + Oxidized plastocyanin  (chloroplast)
   Genes: ATKyr_1_CG10320 and ATKyr_1_CG10330 and ATKyr_1_1G17200 and ATKyr_1_1G37080 and ATKyr_1_1G37990 and ATKyr_1_1G51000 and ATKyr_1_2G21530 and ATKyr_1_2G47170 and ATKyr_1_3G25330 and ATKyr_1_4G13240 and ATKyr_1_4G19940 and ATKyr_1_5G62610 and AtCg00510 and AtCg00630 and AtCg01060

48. ferredoxin---quinone oxidoreductase (H+-translocating); NDH-1L complex; 7.1.1.10 (NDH_h_EXP_21), EC 7.1.1.-
   6 H+, proton [chloroplast] + 2 Reduced ferredoxin [chloroplast] + Plastoquinone-9 [chloroplast] -> 4 H+, proton [thylakoidLumen] + 2 Oxidized ferredoxin [chloroplast] + Plastoquinol-9 [chloroplast]
   Genes: ATKyr_1_5G57060

49. photosystem I (PSI_h_EXP_22), EC 1.97.1.12
   Oxidized ferredoxin + Photon + Reduced plastocyanin -> Reduced ferredoxin + Oxidized plastocyanin  (chloroplast)
   Genes: ATKyr_1_CG10210 and ATKyr_1_CG10440 and ATKyr_1_1G17200 and ATKyr_1_1G37080 and ATKyr_1_1G37990 and ATKyr_1_1G51000 and ATKyr_1_2G21530 and ATKyr_1_2G47170 and ATKyr_1_3G25330 and ATKyr_1_4G13240 and ATKyr_1_4G19940 and ATKyr_1_5G62610 and AtCg00510 and AtCg00630 and AtCg01060

50. ferredoxin---quinone oxidoreductase (H+-translocating); NDH-1L complex; 7.1.1.10 (NDH_h_EXP_3), EC 7.1.1.-
   6 H+, proton [chloroplast] + 2 Reduced ferredoxin [chloroplast] + Plastoquinone-9 [chloroplast] -> 4 H+, proton [thylakoidLumen] + 2 Oxidized ferredoxin [chloroplast] + Plastoquinol-9 [chloroplast]
   Genes: ATKyr_1_CG10350

51. photosystem I (PSI_h_EXP_23), EC 1.97.1.12
   Oxidized ferredoxin + Photon + Reduced plastocyanin -> Reduced ferredoxin + Oxidized plastocyanin  (chloroplast)
   Genes: ATKyr_1_CG10220 and ATKyr_1_CG10420 and ATKyr_1_1G17200 and ATKyr_1_1G37080 and ATKyr_1_1G37990 and ATKyr_1_1G51000 and ATKyr_1_2G21530 and ATKyr_1_2G47170 and ATKyr_1_3G25330 and ATKyr_1_4G13240 and ATKyr_1_4G19940 and ATKyr_1_5G62610 and AtCg00510 and AtCg00630 and AtCg01060

52. ferredoxin---quinone oxidoreductase (H+-translocating); NDH-1L complex; 7.1.1.10 (NDH_h_EXP_4), EC 7.1.1.-
   6 H+, proton [chloroplast] + 2 Reduced ferredoxin [chloroplast] + Plastoquinone-9 [chloroplast] -> 4 H+, proton [thylakoidLumen] + 2 Oxidized ferredoxin [chloroplast] + Plastoquinol-9 [chloroplast]
   Genes: ATKyr_1_CG10360

53. photosystem I (PSI_h_EXP_24), EC 1.97.1.12
   Oxidized ferredoxin + Photon + Reduced plastocyanin -> Reduced ferredoxin + Oxidized plastocyanin  (chloroplast)
   Genes: ATKyr_1_CG10220 and ATKyr_1_CG10320 and ATKyr_1_1G17200 and ATKyr_1_1G37080 and ATKyr_1_1G37990 and ATKyr_1_1G51000 and ATKyr_1_2G21530 and ATKyr_1_2G47170 and ATKyr_1_3G25330 and ATKyr_1_4G13240 and ATKyr_1_4G19940 and ATKyr_1_5G62610 and AtCg00510 and AtCg00630 and AtCg01060

54. ferredoxin---quinone oxidoreductase (H+-translocating); NDH-1L complex; 7.1.1.10 (NDH_h_EXP_5), EC 7.1.1.-
   6 H+, proton [chloroplast] + 2 Reduced ferredoxin [chloroplast] + Plastoquinone-9 [chloroplast] -> 4 H+, proton [thylakoidLumen] + 2 Oxidized ferredoxin [chloroplast] + Plastoquinol-9 [chloroplast]
   Genes: ATKyr_1_CG10470

55. photosystem I (PSI_h_EXP_25), EC 1.97.1.12
   Oxidized ferredoxin + Photon + Reduced plastocyanin -> Reduced ferredoxin + Oxidized plastocyanin  (chloroplast)
   Genes: ATKyr_1_CG10210 and ATKyr_1_CG10330 and ATKyr_1_1G17200 and ATKyr_1_1G37080 and ATKyr_1_1G37990 and ATKyr_1_1G51000 and ATKyr_1_2G21530 and ATKyr_1_2G47170 and ATKyr_1_3G25330 and ATKyr_1_4G13240 and ATKyr_1_4G19940 and ATKyr_1_5G62610 and AtCg00510 and AtCg00630 and AtCg01060

56. ferredoxin---quinone oxidoreductase (H+-translocating); NDH-1L complex; 7.1.1.10 (NDH_h_EXP_6), EC 7.1.1.-
   6 H+, proton [chloroplast] + 2 Reduced ferredoxin [chloroplast] + Plastoquinone-9 [chloroplast] -> 4 H+, proton [thylakoidLumen] + 2 Oxidized ferredoxin [chloroplast] + Plastoquinol-9 [chloroplast]
   Genes: ATKyr_1_CG10480

57. photosystem I (PSI_h_EXP_26), EC 1.97.1.12
   Oxidized ferredoxin + Photon + Reduced plastocyanin -> Reduced ferredoxin + Oxidized plastocyanin  (chloroplast)
   Genes: ATKyr_1_CG10210 and ATKyr_1_CG10220 and ATKyr_1_1G17200 and ATKyr_1_1G37080 and ATKyr_1_1G37990 and ATKyr_1_1G51000 and ATKyr_1_2G21530 and ATKyr_1_2G47170 and ATKyr_1_3G25330 and ATKyr_1_4G13240 and ATKyr_1_4G19940 and ATKyr_1_5G62610 and AtCg00510 and AtCg00630 and AtCg01060

58. ferredoxin---quinone oxidoreductase (H+-translocating); NDH-1L complex; 7.1.1.10 (NDH_h_EXP_7), EC 7.1.1.-
   6 H+, proton [chloroplast] + 2 Reduced ferredoxin [chloroplast] + Plastoquinone-9 [chloroplast] -> 4 H+, proton [thylakoidLumen] + 2 Oxidized ferredoxin [chloroplast] + Plastoquinol-9 [chloroplast]
   Genes: ATKyr_1_CG10880

59. photosystem I (PSI_h_EXP_27), EC 1.97.1.12
   Oxidized ferredoxin + Photon + Reduced plastocyanin -> Reduced ferredoxin + Oxidized plastocyanin  (chloroplast)
   Genes: ATKyr_1_CG10420 and ATKyr_1_CG10440 and ATKyr_1_1G12040 and ATKyr_1_1G17200 and ATKyr_1_1G37080 and ATKyr_1_1G37990 and ATKyr_1_1G51000 and ATKyr_1_2G47170 and ATKyr_1_3G25330 and ATKyr_1_4G19940 and ATKyr_1_4G36100 and ATKyr_1_5G62610 and AtCg00510 and AtCg00630 and AtCg01060

60. ferredoxin---quinone oxidoreductase (H+-translocating); NDH-1L complex; 7.1.1.10 (NDH_h_EXP_8), EC 7.1.1.-
   6 H+, proton [chloroplast] + 2 Reduced ferredoxin [chloroplast] + Plastoquinone-9 [chloroplast] -> 4 H+, proton [thylakoidLumen] + 2 Oxidized ferredoxin [chloroplast] + Plastoquinol-9 [chloroplast]
   Genes: ATKyr_1_CG10930

61. photosystem I (PSI_h_EXP_28), EC 1.97.1.12
   Oxidized ferredoxin + Photon + Reduced plastocyanin -> Reduced ferredoxin + Oxidized plastocyanin  (chloroplast)
   Genes: ATKyr_1_CG10320 and ATKyr_1_CG10440 and ATKyr_1_1G12040 and ATKyr_1_1G17200 and ATKyr_1_1G37080 and ATKyr_1_1G37990 and ATKyr_1_1G51000 and ATKyr_1_2G47170 and ATKyr_1_3G25330 and ATKyr_1_4G19940 and ATKyr_1_4G36100 and ATKyr_1_5G62610 and AtCg00510 and AtCg00630 and AtCg01060

62. ferredoxin---quinone oxidoreductase (H+-translocating); NDH-1L complex; 7.1.1.10 (NDH_h_EXP_9), EC 7.1.1.-
   6 H+, proton [chloroplast] + 2 Reduced ferredoxin [chloroplast] + Plastoquinone-9 [chloroplast] -> 4 H+, proton [thylakoidLumen] + 2 Oxidized ferredoxin [chloroplast] + Plastoquinol-9 [chloroplast]
   Genes: ATKyr_1_1G22980

63. photosystem I (PSI_h_EXP_29), EC 1.97.1.12
   Oxidized ferredoxin + Photon + Reduced plastocyanin -> Reduced ferredoxin + Oxidized plastocyanin  (chloroplast)
   Genes: ATKyr_1_CG10330 and ATKyr_1_CG10420 and ATKyr_1_1G12040 and ATKyr_1_1G17200 and ATKyr_1_1G37080 and ATKyr_1_1G37990 and ATKyr_1_1G51000 and ATKyr_1_2G47170 and ATKyr_1_3G25330 and ATKyr_1_4G19940 and ATKyr_1_4G36100 and ATKyr_1_5G62610 and AtCg00510 and AtCg00630 and AtCg01060

64. Ferredoxin:NADP+ oxidoreductase (R01195), EC 1.18.1.2
   NADP+ + H+, proton + 2 Reduced ferredoxin -> NADPH + 2 Oxidized ferredoxin  (chloroplast)
   Genes: ATKyr_1_1G28600 and ATKyr_1_5G64840

65. photosystem I (PSI_h_EXP_3), EC 1.97.1.12
   Oxidized ferredoxin + Photon + Reduced plastocyanin -> Reduced ferredoxin + Oxidized plastocyanin  (chloroplast)
   Genes: ATKyr_1_CG10320 and ATKyr_1_CG10330 and ATKyr_1_1G17200 and ATKyr_1_1G37080 and ATKyr_1_1G37990 and ATKyr_1_1G51000 and ATKyr_1_2G47170 and ATKyr_1_3G25330 and ATKyr_1_4G13240 and ATKyr_1_4G19940 and ATKyr_1_4G36100 and ATKyr_1_5G62610 and AtCg00510 and AtCg00630 and AtCg01060

66. photosystem I (PSI_h_EXP_30), EC 1.97.1.12
   Oxidized ferredoxin + Photon + Reduced plastocyanin -> Reduced ferredoxin + Oxidized plastocyanin  (chloroplast)
   Genes: ATKyr_1_CG10320 and ATKyr_1_CG10330 and ATKyr_1_1G12040 and ATKyr_1_1G17200 and ATKyr_1_1G37080 and ATKyr_1_1G37990 and ATKyr_1_1G51000 and ATKyr_1_2G47170 and ATKyr_1_3G25330 and ATKyr_1_4G19940 and ATKyr_1_4G36100 and ATKyr_1_5G62610 and AtCg00510 and AtCg00630 and AtCg01060

67. photosystem I (PSI_h_EXP_31), EC 1.97.1.12
   Oxidized ferredoxin + Photon + Reduced plastocyanin -> Reduced ferredoxin + Oxidized plastocyanin  (chloroplast)
   Genes: ATKyr_1_CG10210 and ATKyr_1_CG10440 and ATKyr_1_1G12040 and ATKyr_1_1G17200 and ATKyr_1_1G37080 and ATKyr_1_1G37990 and ATKyr_1_1G51000 and ATKyr_1_2G47170 and ATKyr_1_3G25330 and ATKyr_1_4G19940 and ATKyr_1_4G36100 and ATKyr_1_5G62610 and AtCg00510 and AtCg00630 and AtCg01060

68. photosystem I (PSI_h_EXP_32), EC 1.97.1.12
   Oxidized ferredoxin + Photon + Reduced plastocyanin -> Reduced ferredoxin + Oxidized plastocyanin  (chloroplast)
   Genes: ATKyr_1_CG10220 and ATKyr_1_CG10420 and ATKyr_1_1G12040 and ATKyr_1_1G17200 and ATKyr_1_1G37080 and ATKyr_1_1G37990 and ATKyr_1_1G51000 and ATKyr_1_2G47170 and ATKyr_1_3G25330 and ATKyr_1_4G19940 and ATKyr_1_4G36100 and ATKyr_1_5G62610 and AtCg00510 and AtCg00630 and AtCg01060

69. photosystem I (PSI_h_EXP_33), EC 1.97.1.12
   Oxidized ferredoxin + Photon + Reduced plastocyanin -> Reduced ferredoxin + Oxidized plastocyanin  (chloroplast)
   Genes: ATKyr_1_CG10220 and ATKyr_1_CG10320 and ATKyr_1_1G12040 and ATKyr_1_1G17200 and ATKyr_1_1G37080 and ATKyr_1_1G37990 and ATKyr_1_1G51000 and ATKyr_1_2G47170 and ATKyr_1_3G25330 and ATKyr_1_4G19940 and ATKyr_1_4G36100 and ATKyr_1_5G62610 and AtCg00510 and AtCg00630 and AtCg01060

70. photosystem I (PSI_h_EXP_34), EC 1.97.1.12
   Oxidized ferredoxin + Photon + Reduced plastocyanin -> Reduced ferredoxin + Oxidized plastocyanin  (chloroplast)
   Genes: ATKyr_1_CG10210 and ATKyr_1_CG10330 and ATKyr_1_1G12040 and ATKyr_1_1G17200 and ATKyr_1_1G37080 and ATKyr_1_1G37990 and ATKyr_1_1G51000 and ATKyr_1_2G47170 and ATKyr_1_3G25330 and ATKyr_1_4G19940 and ATKyr_1_4G36100 and ATKyr_1_5G62610 and AtCg00510 and AtCg00630 and AtCg01060

71. photosystem I (PSI_h_EXP_35), EC 1.97.1.12
   Oxidized ferredoxin + Photon + Reduced plastocyanin -> Reduced ferredoxin + Oxidized plastocyanin  (chloroplast)
   Genes: ATKyr_1_CG10210 and ATKyr_1_CG10220 and ATKyr_1_1G12040 and ATKyr_1_1G17200 and ATKyr_1_1G37080 and ATKyr_1_1G37990 and ATKyr_1_1G51000 and ATKyr_1_2G47170 and ATKyr_1_3G25330 and ATKyr_1_4G19940 and ATKyr_1_4G36100 and ATKyr_1_5G62610 and AtCg00510 and AtCg00630 and AtCg01060

72. photosystem I (PSI_h_EXP_36), EC 1.97.1.12
   Oxidized ferredoxin + Photon + Reduced plastocyanin -> Reduced ferredoxin + Oxidized plastocyanin  (chloroplast)
   Genes: ATKyr_1_CG10420 and ATKyr_1_CG10440 and ATKyr_1_1G17200 and ATKyr_1_1G37080 and ATKyr_1_1G37990 and ATKyr_1_1G47750 and ATKyr_1_1G51000 and ATKyr_1_2G21530 and ATKyr_1_2G47170 and ATKyr_1_4G13240 and ATKyr_1_4G19940 and ATKyr_1_5G62610 and AtCg00510 and AtCg00630 and AtCg01060

73. photosystem I (PSI_h_EXP_37), EC 1.97.1.12
   Oxidized ferredoxin + Photon + Reduced plastocyanin -> Reduced ferredoxin + Oxidized plastocyanin  (chloroplast)
   Genes: ATKyr_1_CG10320 and ATKyr_1_CG10440 and ATKyr_1_1G17200 and ATKyr_1_1G37080 and ATKyr_1_1G37990 and ATKyr_1_1G47750 and ATKyr_1_1G51000 and ATKyr_1_2G21530 and ATKyr_1_2G47170 and ATKyr_1_4G13240 and ATKyr_1_4G19940 and ATKyr_1_5G62610 and AtCg00510 and AtCg00630 and AtCg01060

74. photosystem I (PSI_h_EXP_38), EC 1.97.1.12
   Oxidized ferredoxin + Photon + Reduced plastocyanin -> Reduced ferredoxin + Oxidized plastocyanin  (chloroplast)
   Genes: ATKyr_1_CG10330 and ATKyr_1_CG10420 and ATKyr_1_1G17200 and ATKyr_1_1G37080 and ATKyr_1_1G37990 and ATKyr_1_1G47750 and ATKyr_1_1G51000 and ATKyr_1_2G21530 and ATKyr_1_2G47170 and ATKyr_1_4G13240 and ATKyr_1_4G19940 and ATKyr_1_5G62610 and AtCg00510 and AtCg00630 and AtCg01060

75. photosystem I (PSI_h_EXP_39), EC 1.97.1.12
   Oxidized ferredoxin + Photon + Reduced plastocyanin -> Reduced ferredoxin + Oxidized plastocyanin  (chloroplast)
   Genes: ATKyr_1_CG10320 and ATKyr_1_CG10330 and ATKyr_1_1G17200 and ATKyr_1_1G37080 and ATKyr_1_1G37990 and ATKyr_1_1G47750 and ATKyr_1_1G51000 and ATKyr_1_2G21530 and ATKyr_1_2G47170 and ATKyr_1_4G13240 and ATKyr_1_4G19940 and ATKyr_1_5G62610 and AtCg00510 and AtCg00630 and AtCg01060

76. photosystem I (PSI_h_EXP_4), EC 1.97.1.12
   Oxidized ferredoxin + Photon + Reduced plastocyanin -> Reduced ferredoxin + Oxidized plastocyanin  (chloroplast)
   Genes: ATKyr_1_CG10210 and ATKyr_1_CG10440 and ATKyr_1_1G17200 and ATKyr_1_1G37080 and ATKyr_1_1G37990 and ATKyr_1_1G51000 and ATKyr_1_2G47170 and ATKyr_1_3G25330 and ATKyr_1_4G13240 and ATKyr_1_4G19940 and ATKyr_1_4G36100 and ATKyr_1_5G62610 and AtCg00510 and AtCg00630 and AtCg01060

77. photosystem I (PSI_h_EXP_40), EC 1.97.1.12
   Oxidized ferredoxin + Photon + Reduced plastocyanin -> Reduced ferredoxin + Oxidized plastocyanin  (chloroplast)
   Genes: ATKyr_1_CG10210 and ATKyr_1_CG10440 and ATKyr_1_1G17200 and ATKyr_1_1G37080 and ATKyr_1_1G37990 and ATKyr_1_1G47750 and ATKyr_1_1G51000 and ATKyr_1_2G21530 and ATKyr_1_2G47170 and ATKyr_1_4G13240 and ATKyr_1_4G19940 and ATKyr_1_5G62610 and AtCg00510 and AtCg00630 and AtCg01060

78. photosystem I (PSI_h_EXP_41), EC 1.97.1.12
   Oxidized ferredoxin + Photon + Reduced plastocyanin -> Reduced ferredoxin + Oxidized plastocyanin  (chloroplast)
   Genes: ATKyr_1_CG10220 and ATKyr_1_CG10420 and ATKyr_1_1G17200 and ATKyr_1_1G37080 and ATKyr_1_1G37990 and ATKyr_1_1G47750 and ATKyr_1_1G51000 and ATKyr_1_2G21530 and ATKyr_1_2G47170 and ATKyr_1_4G13240 and ATKyr_1_4G19940 and ATKyr_1_5G62610 and AtCg00510 and AtCg00630 and AtCg01060

79. photosystem I (PSI_h_EXP_42), EC 1.97.1.12
   Oxidized ferredoxin + Photon + Reduced plastocyanin -> Reduced ferredoxin + Oxidized plastocyanin  (chloroplast)
   Genes: ATKyr_1_CG10220 and ATKyr_1_CG10320 and ATKyr_1_1G17200 and ATKyr_1_1G37080 and ATKyr_1_1G37990 and ATKyr_1_1G47750 and ATKyr_1_1G51000 and ATKyr_1_2G21530 and ATKyr_1_2G47170 and ATKyr_1_4G13240 and ATKyr_1_4G19940 and ATKyr_1_5G62610 and AtCg00510 and AtCg00630 and AtCg01060

80. photosystem I (PSI_h_EXP_43), EC 1.97.1.12
   Oxidized ferredoxin + Photon + Reduced plastocyanin -> Reduced ferredoxin + Oxidized plastocyanin  (chloroplast)
   Genes: ATKyr_1_CG10210 and ATKyr_1_CG10330 and ATKyr_1_1G17200 and ATKyr_1_1G37080 and ATKyr_1_1G37990 and ATKyr_1_1G47750 and ATKyr_1_1G51000 and ATKyr_1_2G21530 and ATKyr_1_2G47170 and ATKyr_1_4G13240 and ATKyr_1_4G19940 and ATKyr_1_5G62610 and AtCg00510 and AtCg00630 and AtCg01060